Inorganic Ion Transport and Metabolism in an organism or community that the file does not name
Subsystem of HalomonasProkkamodelV1 (EnuhBlaise/Halomonas-elongata-Genome-Scale-Model), a genome-scale metabolic model of an organism or community that the file does not name. It holds 47 reactions and 39 genes.
The model file names no subsystems; reactions are grouped by the subsystem or pathway that their identifiers have in BiGG, VMH, KEGG or MetaCyc, so a group may be only a fragment of its pathway.

- Calcium [cytosol] + Sodium [periplasm] <=> Sodium [cytosol] + Calcium [periplasm]. Calcium / sodium antiporter (1:1), encoded by JKPJFFLP_00162.
- H+ [cytosol] + 2 Chloride [periplasm] => 2 Chloride [cytosol] + H+ [periplasm]. Chloride transport out via proton antiport (2:1) (periplasm), encoded by JKPJFFLP_01040.
- 4 Cu+ + 4 H+ + O2 => 4 Cu2+ + 2 H2O in the periplasm. Cuprous Oxidase (Cu+1) (EC 1.16.3), encoded by JKPJFFLP_04177 or JKPJFFLP_04201.
- Cu2+ [periplasm] => Cu2+ [cytosol]. Copper transport in via permease (no H+), encoded by JKPJFFLP_01927.
- Reduced FMN + Isethionic acid + O2 => FMN + Glycolaldehyde + H+ + H2O + Sulfite in the cytosol. FMNH2-dependent monooxygenase (EC 1.14.14.5), encoded by JKPJFFLP_02105 or JKPJFFLP_03972.
- Reduced FMN + Methanesulfonate + O2 => Formaldehyde + FMN + H+ + H2O + Sulfite in the cytosol. FMNH2-dependent monooxygenase (methanesulfonate) (EC 1.14.14.5), encoded by JKPJFFLP_02105 or JKPJFFLP_03972.
- Ethanesulfonate + Reduced FMN + O2 => Acetaldehyde + FMN + H+ + H2O + Sulfite in the cytosol. FMNH2-dependent monooxygenase (ethanesulfonate), encoded by JKPJFFLP_02105 or JKPJFFLP_03972.
- Butanesulfonate + Reduced FMN + O2 => Butanal + FMN + H+ + H2O + Sulfite in the cytosol. FMNH2-dependent monooxygenase (butanesulfonate) (EC 1.14.14.5), encoded by JKPJFFLP_02105 or JKPJFFLP_03972.
- Reduced FMN + O2 + Sulfoacetate => FMN + Glyoxylate + H+ + H2O + Sulfite in the cytosol. FMNH2-dependent monooxygenase (sulfoacetate), encoded by JKPJFFLP_02105 or JKPJFFLP_03972.
- ATP [cytosol] + H2O [cytosol] + Fe2+ [periplasm] => ADP [cytosol] + Fe2+ [cytosol] + H+ [cytosol] + Phosphate [cytosol]. Iron (II) transport via ABC system (periplasm), encoded by JKPJFFLP_02740 or JKPJFFLP_03967.
- Fe2+ [periplasm] + H+ [periplasm] => Fe2+ [cytosol] + H+ [cytosol]. Iron (II) transport in via proton symport (periplasm), encoded by JKPJFFLP_01306.
- Fe2+ [periplasm] => Fe2+ [cytosol]. Iron (+2) transport in via permease (no H+), encoded by JKPJFFLP_01927.
- ATP [cytosol] + H2O [cytosol] + Fe-enterobactin [periplasm] => ADP [cytosol] + Fe-enterobactin [cytosol] + H+ [cytosol] + Phosphate [cytosol]. Fe-enterobactin transport via ABC system (periplasm) (EC 3.6.3.34), encoded by JKPJFFLP_00761.
- 2 Fe-enterobactin + Reduced FMN => 2 Enterochelin + 2 Fe2+ + FMN + 2 H+ in the cytosol. Fe-enterobactin reduction (Fe(III)-unloading), no gene assigned.
- Enterochelin [periplasm] + H+ [periplasm] => H+ [cytosol] + Enterochelin [extracellular space]. Enterochelin transport (secretion periplasm), no gene assigned.
- 4 Fe2+ + 4 H+ + O2 => 4 Fe3+ + 2 H2O in the periplasm. Ferroxidase (EC 1.16.3.1), encoded by JKPJFFLP_04177 or JKPJFFLP_04201.
- ATP [cytosol] + H2O [cytosol] + Fe3+ [periplasm] => ADP [cytosol] + Fe3+ [cytosol] + H+ [cytosol] + Phosphate [cytosol]. Iron (III) transport via ABC system (periplasm to cytoplasm) (EC 3.6.3.30), encoded by JKPJFFLP_03500.
- ATP [cytosol] + H2O [cytosol] + Magnesium [periplasm] => ADP [cytosol] + H+ [cytosol] + Magnesium [cytosol] + Phosphate [cytosol]. Magnesium (Mg+2) ABC transporter (ubtake, periplasm) (EC 3.6.3.2), encoded by JKPJFFLP_05772.
- ATP [cytosol] + H2O [cytosol] + Molybdate [periplasm] => ADP [cytosol] + H+ [cytosol] + Molybdate [cytosol] + Phosphate [cytosol]. Molybdate transport via ABC system (periplasm) (EC 3.6.3.29), encoded by JKPJFFLP_00822 or JKPJFFLP_02918 or JKPJFFLP_02919 or (JKPJFFLP_00822 and JKPJFFLP_03648).
- Nitrous oxide [periplasm] <=> Nitrous oxide [cytosol]. Nitrious oxide transport (diffusion), spontaneous (no gene).
- Sodium [cytosol] + H+ [periplasm] => H+ [cytosol] + Sodium [periplasm]. Sodium transport out via proton antiport (cytoplasm to periplasm), encoded by JKPJFFLP_00320 or JKPJFFLP_01308 or JKPJFFLP_01891.
- Ammonium [periplasm] <=> Ammonium [cytosol]. Ammonia reversible transport (periplasm), spontaneous (no gene).
- Nitric oxide [periplasm] <=> Nitric oxide [cytosol]. NO transport (diffusion), spontaneous (no gene).
- O2 [periplasm] <=> O2 [cytosol]. O2 transport via diffusion (periplasm), spontaneous (no gene).
- ATP [cytosol] + H2O [cytosol] + Phosphate [periplasm] => ADP [cytosol] + H+ [cytosol] + 2 Phosphate [cytosol]. Phosphate transport via ABC system (uptake, periplasm) (EC 3.6.3.27), encoded by JKPJFFLP_00335 or JKPJFFLP_03322 or (JKPJFFLP_00321 and JKPJFFLP_00322 and JKPJFFLP_00335).
- ATP [cytosol] + H2O [cytosol] + Salmochelin-S4-Fe-III [periplasm] => ADP [cytosol] + H+ [cytosol] + Phosphate [cytosol] + Salmochelin-S4-Fe-III [cytosol]. Salmochelin S4 Fe III transport via ABC system periplasm, encoded by JKPJFFLP_00761 or (JKPJFFLP_00471 and JKPJFFLP_00473).
- Flavin adenine dinucleotide reduced + 2 Salmochelin-S4-Fe-III => Flavin adenine dinucleotide oxidized + 2 Fe2+ + 2 H+ + 2 Salmochelin-S4 in the cytosol. Salmochelin S4 Fe III reduction Fe III unloading, no gene assigned.
- H+ [periplasm] + Salmochelin-S4 [periplasm] => H+ [cytosol] + Salmochelin-S4 [extracellular space]. Salmochelin S4 transport secretion periplasm, no gene assigned.
- ATP [cytosol] + H2O [cytosol] + Sulfate [periplasm] => ADP [cytosol] + H+ [cytosol] + Phosphate [cytosol] + Sulfate [cytosol]. Sulfate transport via ABC system (periplasm) (EC 3.6.3.25), encoded by JKPJFFLP_00822 or JKPJFFLP_02919 or JKPJFFLP_03322 or (JKPJFFLP_00822 and JKPJFFLP_03648) or (JKPJFFLP_02919 and JKPJFFLP_03648).
- ATP [cytosol] + H2O [cytosol] + Thiosulfate [periplasm] => ADP [cytosol] + H+ [cytosol] + Phosphate [cytosol] + Thiosulfate [cytosol]. Thiosulfate transport via ABC system (periplasm) (EC 3.6.3.25), encoded by JKPJFFLP_00822 or (JKPJFFLP_00822 and JKPJFFLP_03648) or (JKPJFFLP_02919 and JKPJFFLP_03648).
- Cadmium [cytosol] + H+ [periplasm] => H+ [cytosol] + Cadmium [periplasm]. Cadmium (Cd+2) transport out via proton antiport (periplasm), encoded by JKPJFFLP_02248 or JKPJFFLP_03248.
- Cadmium [periplasm] => Cadmium [cytosol]. Cadmium (+2) transport in via permease (no H+), encoded by JKPJFFLP_01927.
- ATP [cytosol] + H2O [cytosol] + Co2+ [periplasm] => ADP [cytosol] + Co2+ [cytosol] + H+ [cytosol] + Phosphate [cytosol]. Cobalt II transport via ABC system periplasm I, encoded by JKPJFFLP_03500.
- Co2+ [cytosol] + H+ [periplasm] => H+ [cytosol] + Co2+ [periplasm]. Cobalt (Co+2) transport out via proton antiport (periplasm), encoded by JKPJFFLP_02248 or JKPJFFLP_03248.
- Co2+ [periplasm] => Co2+ [cytosol]. Cobalt transport in via permease (no H+), encoded by JKPJFFLP_01927.
- ATP [cytosol] + H2O [cytosol] + Potassium [periplasm] => ADP [cytosol] + H+ [cytosol] + Potassium [cytosol] + Phosphate [cytosol]. Potassium ABC transporter (periplasm) (EC 3.6.3.12), encoded by JKPJFFLP_05890 or (JKPJFFLP_05630 and JKPJFFLP_05890).
- Potassium [cytosol] + H+ [periplasm] => H+ [cytosol] + Potassium [periplasm]. Potassium transport out via proton antiport (periplasm), encoded by JKPJFFLP_01891.
- H+ [periplasm] + Potassium [periplasm] => H+ [cytosol] + Potassium [cytosol]. Potassium transport in via proton symport (periplasm), encoded by JKPJFFLP_01668 and JKPJFFLP_01669.
- Mn2+ [cytosol] + H+ [periplasm] => H+ [cytosol] + Mn2+ [periplasm]. Manganese (Mn+2) transport out via proton antiport (periplasm), encoded by JKPJFFLP_02248 or JKPJFFLP_03248.
- Mn2+ [periplasm] => Mn2+ [cytosol]. Manganese transport in via permease (no H+), encoded by JKPJFFLP_01927.
- ATP [cytosol] + H2O [cytosol] + Mn2+ [periplasm] => ADP [cytosol] + H+ [cytosol] + Mn2+ [cytosol] + Phosphate [cytosol]. Manganese Mn2 transport via ABC system periplasm (EC 3.6.3.35), encoded by JKPJFFLP_01482 or JKPJFFLP_04526.
- Nickel [cytosol] + H+ [periplasm] => H+ [cytosol] + Nickel [periplasm]. Nickle (Ni+2) transport out via proton antiport (periplasm), encoded by JKPJFFLP_02248 or JKPJFFLP_03248.
- ATP [cytosol] + H2O [cytosol] + Nickel [periplasm] => ADP [cytosol] + H+ [cytosol] + Nickel [cytosol] + Phosphate [cytosol]. Nickel transport via ABC system (uptake, periplasm) (EC 3.6.3.24), encoded by JKPJFFLP_02420 or JKPJFFLP_03500 or (JKPJFFLP_03428 and JKPJFFLP_03914).
- ATP [cytosol] + H2O [cytosol] + Zinc [cytosol] => ADP [cytosol] + H+ [cytosol] + Phosphate [cytosol] + Zinc [periplasm]. Zinc (Zn+2) ABC transporter, efflux (periplasm) (EC 3.6.3.5), encoded by JKPJFFLP_04187.
- Zinc [periplasm] => Zinc [cytosol]. Zinc transport in via permease (no H+), encoded by JKPJFFLP_01927.
- Zinc [cytosol] + H+ [periplasm] => H+ [cytosol] + Zinc [periplasm]. Zinc (Zn+2) transport out via proton antiport (periplasm), encoded by JKPJFFLP_02248 or JKPJFFLP_03248.
- ATP [cytosol] + H2O [cytosol] + Zinc [periplasm] => ADP [cytosol] + H+ [cytosol] + Phosphate [cytosol] + Zinc [cytosol]. Zinc (Zn+2) transport via ABC system (periplasm) (EC 3.6.3.5), encoded by JKPJFFLP_01050 or JKPJFFLP_03428 or JKPJFFLP_03648 or JKPJFFLP_04526.

Genes: JKPJFFLP_00162, JKPJFFLP_02248, JKPJFFLP_03248, JKPJFFLP_01927, JKPJFFLP_01040, JKPJFFLP_03500, JKPJFFLP_04177, JKPJFFLP_04201, JKPJFFLP_02105, JKPJFFLP_03972, JKPJFFLP_02740, JKPJFFLP_03967, JKPJFFLP_01306, JKPJFFLP_00761, JKPJFFLP_05890, JKPJFFLP_05630, JKPJFFLP_01668, JKPJFFLP_01669, JKPJFFLP_01891, JKPJFFLP_05772, JKPJFFLP_01482, JKPJFFLP_04526, JKPJFFLP_00822, JKPJFFLP_02918, JKPJFFLP_02919, JKPJFFLP_03648, JKPJFFLP_00320, JKPJFFLP_01308, JKPJFFLP_02420, JKPJFFLP_03428, JKPJFFLP_03914, JKPJFFLP_00335, JKPJFFLP_03322, JKPJFFLP_00321, JKPJFFLP_00322, JKPJFFLP_00471, JKPJFFLP_00473, JKPJFFLP_04187, JKPJFFLP_01050